Transport reactions in Homo sapiens (part 2 of 22)
Subsystem of blankName (saracardoso/Metabolic_Models), a genome-scale metabolic model of Homo sapiens. It holds 4034 reactions and 586 genes.

154. MAR06227
   GSH [cytosol] + HCO3- [cytosol] + prostaglandin B2 [extracellular] <-> GSH [extracellular] + HCO3- [extracellular] + prostaglandin B2 [cytosol]
   Genes: SLCO2A1
   Evidence: PMID 11076394, 11076396, 14579113
   MetaNetX MNXR106219

155. MAR06231
   GSH [cytosol] + HCO3- [cytosol] + prostaglandin D2 [extracellular] <-> GSH [extracellular] + HCO3- [extracellular] + prostaglandin D2 [cytosol]
   Genes: SLCO2A1
   Evidence: PMID 11076394, 11076396, 14579113
   MetaNetX MNXR106223

156. MAR06235
   GSH [cytosol] + HCO3- [cytosol] + prostaglandin F1alpha [extracellular] <-> GSH [extracellular] + HCO3- [extracellular] + prostaglandin F1alpha [cytosol]
   Genes: SLCO2A1
   Evidence: PMID 11076394, 11076396, 14579113
   MetaNetX MNXR106227

157. Bicarbonate Transport (HCl/ (Hcl/NaHCO3 Exchange)
   chloride [cytosol] + H+ [cytosol] + HCO3- [extracellular] + Na+ [extracellular] <-> chloride [extracellular] + H+ [extracellular] + HCO3- [cytosol] + Na+ [cytosol]
   Genes: SLC4A8 or SLC4A10
   Evidence: PMID 14722772
   MetaNetX MNXR101904

158. MAR04956
   2 chloride [extracellular] + K+ [extracellular] + Na+ [extracellular] -> 2 chloride [cytosol] + K+ [cytosol] + Na+ [cytosol]
   Genes: SLC12A2 or SLC12A1
   Evidence: PMID 12739168, 8640224
   MetaNetX MNXR101968

159. MAR05990
   chloride [cytosol] + K+ [cytosol] -> chloride [extracellular] + K+ [extracellular]
   Genes: SLC12A7 or SLC12A4 or SLC12A5 or SLC12A6
   Evidence: PMID 12739168, 8663127
   MetaNetX MNXR100930

160. MAR05454
   chloride [extracellular] + 2 Na+ [extracellular] + taurine [extracellular] -> chloride [cytosol] + 2 Na+ [cytosol] + taurine [cytosol]
   Genes: SLC6A6
   Evidence: PMID 12719981

161. Betaine Transport by Bgt
   betaine [extracellular] + chloride [extracellular] + Na+ [extracellular] <-> betaine [cytosol] + chloride [cytosol] + Na+ [cytosol]
   Genes: SLC6A12

162. MAR08890
   betaine [cytosol] -> betaine [mitochondria]
   MetaNetX MNXR100317 Closed in the default model.

163. 2-Methylbutyrylglycine Transport, Extracellular
   chloride [cytosol] + 3 Na+ [cytosol] + 2-methylbutyrylglycine [cytosol] -> chloride [extracellular] + 3 Na+ [extracellular] + 2-methylbutyrylglycine [extracellular]
   Genes: SLC6A5
   Evidence: PMID 16899062, 2345678, 15817498, 12719981 Closed in the default model.

164. MAR05455
   chloride [extracellular] + glycine [extracellular] + 2 Na+ [extracellular] -> chloride [cytosol] + glycine [cytosol] + 2 Na+ [cytosol]
   Genes: SLC6A9 or SLC6A14
   Evidence: PMID 12719981 Closed in the default model.

165. 3-Methyl-Crotonyl-Glycine Transport, Extracellular
   chloride [cytosol] + 3 Na+ [cytosol] + 3-methylcrotonoylglycine [cytosol] -> chloride [extracellular] + 3 Na+ [extracellular] + 3-methylcrotonoylglycine [extracellular]
   Genes: SLC6A5
   Evidence: PMID 20649585, 12719981 Closed in the default model.

166. MAR05457
   chloride [extracellular] + glycine [extracellular] + 3 Na+ [extracellular] -> chloride [cytosol] + glycine [cytosol] + 3 Na+ [cytosol]
   Genes: SLC6A5 Closed in the default model.

167. Isovalerylglycine Transport, Extracellular
   chloride [cytosol] + 3 Na+ [cytosol] + isovalerylglycine [cytosol] <-> chloride [extracellular] + 3 Na+ [extracellular] + isovalerylglycine [extracellular]
   Genes: SLC6A5
   Evidence: PMID 20649585, 12719981

168. MAR06058
   chloride [extracellular] -> chloride [cytosol]
   Genes: SLC26A7 or SLC26A9
   Evidence: PMID 12811560
   Rhea 29825, 29823; MetaNetX MNXR96797 Closed in the default model.

169. CLCFTRtm
   chloride [cytosol] -> chloride [mitochondria]
   Rhea 29826, 29823 Closed in the default model.

170. Chloride Hydroxide Mitochondrial Transport
   hydroxide [cytosol] + chloride [mitochondria] -> chloride [cytosol] + hydroxide [mitochondria] Closed in the default model.

171. MAR08747
   2 hydroxide [mitochondria] + thiamin-PP [cytosol] -> 2 hydroxide [cytosol] + thiamin-PP [mitochondria]
   MetaNetX MNXR104824 Closed in the default model.

172. MAR06533
   2 chloride [extracellular] + hydroxide [cytosol] -> 2 chloride [cytosol] + hydroxide [extracellular]
   Genes: SLC26A6

173. MAR07682
   5-formyl-THF [cytosol] + hydroxide [extracellular] -> 5-formyl-THF [extracellular] + hydroxide [cytosol]
   Genes: SLC19A1
   Evidence: PMID 9602167
   MetaNetX MNXR95074 Closed in the default model.

174. 5-Formyltetrahydrofolate Transport via Anion Exchange
   5-formyl-THF [extracellular] + H2O [cytosol] <-> 5-formyl-THF [cytosol] + H2O [extracellular]
   Genes: SLC19A1
   Evidence: PMID 11375437, 14770311
   MetaNetX MNXR95074

175. MAR07684
   folate [cytosol] + hydroxide [extracellular] <-> folate [extracellular] + hydroxide [cytosol]
   Genes: SLC19A1
   Evidence: PMID 9602167
   MetaNetX MNXR99613

176. MAR05007
   folate [extracellular] -> folate [cytosol]
   Genes: FOLR1 or FOLR3 or FOLR2
   Evidence: PMID 14739191, 14977409, 14998787, 16109384, 16171773, 16750224
   MetaNetX MNXR105408 Closed in the default model.

177. MAR05006
   folate [cytosol] -> folate [mitochondria]
   Evidence: PMID 14739191, 14977409, 14998787, 16109384, 16171773, 16750224
   MetaNetX MNXR105408 Closed in the default model.

178. Folate Transport via Anion Antiport, EC 3.1.3.11
   folate [extracellular] + H2O [cytosol] <-> folate [cytosol] + H2O [extracellular]
   Genes: SLC19A1
   Evidence: PMID 11375437, 14770311
   MetaNetX MNXR99613

179. Folate Transport by ABCa11
   ATP [cytosol] + folate [cytosol] + H2O [cytosol] -> ADP [cytosol] + folate [extracellular] + H+ [cytosol] + Pi [cytosol]
   Genes: ABCB4 or ABCC2 or ABCC1 or ABCC5 or ABCG2 or ABCC11 or ABCC4 Closed in the default model.

180. Transport of Folate
   folate [extracellular] + H+ [extracellular] -> folate [cytosol] + H+ [cytosol]
   Genes: SLC46A1
   Evidence: PMID 19762432
   MetaNetX MNXR99612 Closed in the default model.

181. Folate Transport by Oat1
   AKG [cytosol] + folate [extracellular] + Na+ [extracellular] -> AKG [extracellular] + folate [cytosol] + Na+ [cytosol]
   Genes: SLC22A6 Closed in the default model.

182. Transport of 2-Hydroxy-Glutarate, Extracellular, Antiport
   AKG [extracellular] + 2-Hydroxy-Glutarate [cytosol] -> AKG [cytosol] + 2-Hydroxy-Glutarate [extracellular]
   Genes: SLC22A8 Closed in the default model.

183. MAR07797
   AKG [cytosol] -> AKG [peroxisome]
   MetaNetX MNXR95663 Closed in the default model.

184. Mitochondrial Carrier (Mc) Tcdb:2.A.29.7.2
   AKG [cytosol] + isocitrate [mitochondria] -> AKG [mitochondria] + isocitrate [cytosol]
   Genes: SLC25A1
   Evidence: PMID 14598172, 16919238, 17173541, 18406340, 8132483
   MetaNetX MNXR95658 Closed in the default model.

185. Mitochondrial Carrier (Mc) Tcdb:2.A.29.7.2
   AKG [cytosol] + citrate [mitochondria] -> AKG [mitochondria] + citrate [cytosol]
   Genes: SLC25A1
   Evidence: PMID 14598172, 16919238, 17173541, 18406340, 8132483
   MetaNetX MNXR95654 Closed in the default model.

186. Mitochondrial Carrier (Mc) Tcdb:2.A.29.7.2
   citrate [cytosol] + succinate [mitochondria] <-> citrate [mitochondria] + succinate [cytosol]
   Genes: SLC25A1
   Evidence: PMID 14598172, 16919238, 17173541, 18406340, 8132483
   Rhea 28838, 28835; MetaNetX MNXR96752

187. Mitochondrial Carrier (Mc) Tcdb:2.A.29.7.2
   citrate [mitochondria] + oxalate [cytosol] -> citrate [cytosol] + oxalate [mitochondria]
   Genes: SLC25A1
   Evidence: PMID 14598172, 16919238, 17173541, 18406340, 8132483
   MetaNetX MNXR106255 Closed in the default model.

188. MAR04862
   Pi [mitochondria] + succinate [cytosol] -> Pi [cytosol] + succinate [mitochondria]
   Genes: SLC25A10
   Evidence: PMID 14598172, 10585886, 4424886, 4441366, 5099217, 8329439
   MetaNetX MNXR104626 Closed in the default model.

189. MAR04854
   fumarate [cytosol] + succinate [mitochondria] -> fumarate [mitochondria] + succinate [cytosol]
   Genes: SLC25A10
   Evidence: PMID 14598172, 17173541, 18406340, 10585886, 4424886, 4441366, 5099217, 8329439
   Rhea 29326, 29323; MetaNetX MNXR104633 Closed in the default model.

190. MAR04863
   succinate [cytosol] + sulfate [mitochondria] -> succinate [mitochondria] + sulfate [cytosol]
   Genes: SLC25A10
   Evidence: PMID 14598172, 10585886, 4424886, 4441366, 5099217, 8329439
   MetaNetX MNXR105395 Closed in the default model.

191. MAR04864
   succinate [cytosol] + sulfite [mitochondria] <-> succinate [mitochondria] + sulfite [cytosol]
   Genes: SLC25A10
   Evidence: PMID 14598172, 10585886, 4424886, 4441366, 5099217, 8329439
   MetaNetX MNXR105396

192. MAR03951
   Na+ [cytosol] + sulfite [cytosol] <-> Na+ [extracellular] + sulfite [extracellular]

193. Transport of Methylmalonate, Antiport with Sulphite
   methylmalonate [cytosol] + sulfite [extracellular] <-> sulfite [cytosol] + methylmalonate [extracellular]
   Evidence: PMID 18213522

194. Transport of Methylmalonate, Antiport with Thio-Sulphate
   methylmalonate [cytosol] + thiosulfate [extracellular] <-> thiosulfate [cytosol] + methylmalonate [extracellular]
   Evidence: PMID 18213522

195. MAR04184, EC 1.8.2.1
   2 ferricytochrome C [mitochondria] + H2O [cytosol] + sulfite [cytosol] -> 2 ferrocytochrome C [mitochondria] + 2 H+ [cytosol] + sulfate [cytosol]
   Genes: SUOX
   Evidence: PMID 17459792
   KEGG R00528; MetaNetX MNXR106563 Closed in the default model.

196. MAR06530
   chloride [extracellular] + 2 sulfate [cytosol] -> chloride [cytosol] + 2 sulfate [extracellular]
   Genes: SLC26A6

197. MAR04946
   2 HCO3- [cytosol] + sulfate [extracellular] -> 2 HCO3- [extracellular] + sulfate [cytosol]
   Genes: SLC26A3 or SLC26A8 or SLC26A1 or SLC26A7 or SLC26A2 or SLC26A9 or SLC26A11
   Evidence: PMID 12759755
   MetaNetX MNXR104463 Closed in the default model.

198. Transport of Phosphoenolpyruvate, EC 1.5.1.2
   HCO3- [extracellular] + PEP [cytosol] <-> HCO3- [cytosol] + PEP [extracellular]

199. MAR01900
   HCO3- [cytosol] + noradrenaline [extracellular] + S-glutathionyl-ethacrynic acid [cytosol] -> HCO3- [extracellular] + noradrenaline [cytosol] + S-glutathionyl-ethacrynic acid [extracellular]
   Genes: SLC7A9 or SLCO1A2 or SLCO1B3
   Evidence: PMID 14579113
   MetaNetX MNXR106302 Closed in the default model.

200. Transport of Deoxycholate, Antiport with Bicarbonate
   3alpha,12alpha-dihydroxy-5beta-cholanate [cytosol] + HCO3- [extracellular] -> HCO3- [cytosol] + 3alpha,12alpha-dihydroxy-5beta-cholanate [extracellular]
   Evidence: PMID 9334206 Closed in the default model.

201. MAR01901
   glutathionyl-leukotriene C4 [cytosol] + HCO3- [cytosol] + serotonin [extracellular] -> glutathionyl-leukotriene C4 [extracellular] + HCO3- [extracellular] + serotonin [cytosol]
   Genes: SLC7A9 or SLCO1A2 or SLCO1B3
   Evidence: PMID 14579113
   MetaNetX MNXR106303 Closed in the default model.

202. Transport of Taurodeoxycholate, Antiport with Bicarbonate
   HCO3- [extracellular] + taurodeoxycholate [cytosol] <-> HCO3- [cytosol] + taurodeoxycholate [extracellular]
   Evidence: PMID 9334206

203. MAR01902
   HCO3- [cytosol] + serotonin [extracellular] + S-glutathionyl-2-4-dinitrobenzene [cytosol] -> HCO3- [extracellular] + serotonin [cytosol] + S-glutathionyl-2-4-dinitrobenzene [extracellular]
   Genes: SLC7A9 or SLCO1A2 or SLCO1B3
   Evidence: PMID 14579113
   MetaNetX MNXR106304 Closed in the default model.

204. Transport of 5Beta-Cholestane-3Alpha, 7Alpha, 12Alpha, 24S, 25-Pentol, Atiport with Bicarbonate
   HCO3- [extracellular] + 5beta-cholestane-3alpha,7alpha,12alpha,24s,25-pentol [cytosol] -> HCO3- [cytosol] + 5beta-cholestane-3alpha,7alpha,12alpha,24s,25-pentol [extracellular]
   Evidence: PMID 9334206 Closed in the default model.

205. MAR01903
   HCO3- [cytosol] + serotonin [extracellular] + S-glutathionyl-ethacrynic acid [cytosol] -> HCO3- [extracellular] + serotonin [cytosol] + S-glutathionyl-ethacrynic acid [extracellular]
   Genes: SLC7A9 or SLCO1A2 or SLCO1B3
   Evidence: PMID 14579113
   MetaNetX MNXR106305 Closed in the default model.

206. Malonate Transport, Antiport with Bicarbonate
   HCO3- [extracellular] + malonate [cytosol] -> HCO3- [cytosol] + malonate [extracellular]
   Evidence: PMID 3627105 Closed in the default model.

207. MAR01904
   acetylcholine [extracellular] + glutathionyl-leukotriene C4 [cytosol] + HCO3- [cytosol] -> acetylcholine [cytosol] + glutathionyl-leukotriene C4 [extracellular] + HCO3- [extracellular]
   Genes: SLC7A9 or SLCO1A2 or SLCO1B3
   Evidence: PMID 14579113
   MetaNetX MNXR106306 Closed in the default model.

208. MAR06245
   acetylcholine [cytosol] -> acetylcholine [extracellular]
   Genes: SLC22A2 or SLC22A3 or SLC22A1
   Evidence: PMID 12883891
   MetaNetX MNXR95267 Closed in the default model.

209. MAR01905
   acetylcholine [extracellular] + HCO3- [cytosol] + S-glutathionyl-2-4-dinitrobenzene [cytosol] -> acetylcholine [cytosol] + HCO3- [extracellular] + S-glutathionyl-2-4-dinitrobenzene [extracellular]
   Genes: SLC7A9 or SLCO1A2 or SLCO1B3
   Evidence: PMID 14579113
   MetaNetX MNXR106307 Closed in the default model.

210. MAR07681
   3 acetylcholine [cytosol] + 2 ATP [cytosol] + 2 H2O [cytosol] -> 3 acetylcholine [extracellular] + 2 ADP [cytosol] + 2 H+ [cytosol] + 2 Pi [cytosol]
   Genes: SLC18A3
   MetaNetX MNXR95266 Closed in the default model.

211. MAR01906
   acetylcholine [extracellular] + HCO3- [cytosol] + S-glutathionyl-ethacrynic acid [cytosol] -> acetylcholine [cytosol] + HCO3- [extracellular] + S-glutathionyl-ethacrynic acid [extracellular]
   Genes: SLC7A9 or SLCO1A2 or SLCO1B3
   Evidence: PMID 14579113
   MetaNetX MNXR106308 Closed in the default model.

212. MAR08363
   acetylcholine [cytosol] -> acetylcholine [nucleus]
   MetaNetX MNXR95267 Closed in the default model.

213. Acetylcholine Secretion via Secretory Vesicle (ATP Driven)
   acetylcholine [cytosol] + ATP [cytosol] + H2O [cytosol] -> acetylcholine [extracellular] + ADP [cytosol] + H+ [cytosol] + Pi [cytosol]
   Genes: SLC18A3
   Evidence: PMID 12827358, 15383652
   MetaNetX MNXR95266 Closed in the default model.

214. MAR06216
   acetylcholine [extracellular] + GSH [cytosol] + HCO3- [cytosol] -> acetylcholine [cytosol] + GSH [extracellular] + HCO3- [extracellular]
   Genes: SLCO1A2 and SLCO1B3
   Evidence: PMID 14579113
   MetaNetX MNXR106208 Closed in the default model.

215. Ursodeoxycholic acid 3-sulfate transport via bicarbonate countertransport
   HCO3- [cytosol] + Ursodeoxycholic acid 3-sulfate [extracellular] <-> HCO3- [extracellular] + Ursodeoxycholic acid 3-sulfate [cytosol]
   Genes: SLCO1B3 or SLCO1B1
   Evidence: PMID 19131563

216. Ursodeoxycholic acid 3-sulfate ABC bile acid transporter
   ATP [cytosol] + H2O [cytosol] + Ursodeoxycholic acid 3-sulfate [cytosol] -> ADP [cytosol] + H+ [cytosol] + Pi [cytosol] + Ursodeoxycholic acid 3-sulfate [extracellular]
   Genes: ABCC2 or ABCC3 or ABCG2 or ABCC4
   Evidence: PMID 19131563, 25210150 Closed in the default model.

217. MAR01907
   dopamine [extracellular] + glutathionyl-leukotriene C4 [cytosol] + HCO3- [cytosol] -> dopamine [cytosol] + glutathionyl-leukotriene C4 [extracellular] + HCO3- [extracellular]
   Genes: SLC7A9 or SLCO1A2 or SLCO1B3
   Evidence: PMID 14579113
   MetaNetX MNXR106309 Closed in the default model.

218. MAR06732
   dopamine [cytosol] -> dopamine [extracellular]
   Genes: SLC22A2 or SLC22A3 or SLC29A4 or SLC22A1
   Evidence: PMID 12883891
   MetaNetX MNXR97758 Closed in the default model.

219. MAR01908
   dopamine [extracellular] + HCO3- [cytosol] + S-glutathionyl-2-4-dinitrobenzene [cytosol] -> dopamine [cytosol] + HCO3- [extracellular] + S-glutathionyl-2-4-dinitrobenzene [extracellular]
   Genes: SLC7A9 or SLCO1A2 or SLCO1B3
   Evidence: PMID 14579113
   MetaNetX MNXR106310 Closed in the default model.

220. MAR07636
   2 ATP [cytosol] + 3 dopamine [cytosol] + 2 H2O [cytosol] -> 2 ADP [cytosol] + 3 dopamine [extracellular] + 2 H+ [cytosol] + 2 Pi [cytosol]
   Genes: SLC18A1 or SLC18A2
   MetaNetX MNXR97756 Closed in the default model.

221. MAR01909
   dopamine [extracellular] + HCO3- [cytosol] + S-glutathionyl-ethacrynic acid [cytosol] -> dopamine [cytosol] + HCO3- [extracellular] + S-glutathionyl-ethacrynic acid [extracellular]
   Genes: SLC7A9 or SLCO1A2 or SLCO1B3
   Evidence: PMID 14579113
   MetaNetX MNXR106311 Closed in the default model.

222. Secretion of Dopamine via Secretory Vesicle (ATP Driven), EC 2.1.1.6
   ATP [cytosol] + dopamine [cytosol] + H2O [cytosol] -> ADP [cytosol] + dopamine [extracellular] + H+ [cytosol] + Pi [cytosol]
   Genes: SLC18A1 or SLC18A2
   Evidence: PMID 12827358, 15383652
   MetaNetX MNXR97756 Closed in the default model.

223. MAR06217
   dopamine [extracellular] + GSH [cytosol] + HCO3- [cytosol] -> dopamine [cytosol] + GSH [extracellular] + HCO3- [extracellular]
   Genes: SLCO1A2 and SLCO1B3
   Evidence: PMID 14579113
   MetaNetX MNXR106209 Closed in the default model.

224. MAR06733
   dopamine [extracellular] + 2 Na+ [extracellular] -> dopamine [cytosol] + 2 Na+ [cytosol]
   Genes: SLC6A2 or SLC6A3 Closed in the default model.

225. MAR09614
   dopamine [extracellular] + Na+ [extracellular] -> dopamine [cytosol] + Na+ [cytosol]
   Genes: SLC6A3

226. Dopa Transport by Ent4
   dopamine [extracellular] + H+ [extracellular] -> dopamine [cytosol] + H+ [cytosol]
   Genes: SLC29A4 Closed in the default model.

227. MAR04433
   glutathionyl-leukotriene C4 [cytosol] + HCO3- [cytosol] + histamine [extracellular] -> glutathionyl-leukotriene C4 [extracellular] + HCO3- [extracellular] + histamine [cytosol]
   Genes: SLCO1A2 and SLCO1B3
   Evidence: PMID 14579113
   MetaNetX MNXR106297 Closed in the default model.

228. MAR04999
   histamine [cytosol] <-> histamine [extracellular]
   Genes: SLC22A2 or SLC22A3 or SLC22A1
   Evidence: PMID 12883891
   MetaNetX MNXR100641

229. MAR04434
   HCO3- [cytosol] + histamine [extracellular] + S-glutathionyl-2-4-dinitrobenzene [cytosol] -> HCO3- [extracellular] + histamine [cytosol] + S-glutathionyl-2-4-dinitrobenzene [extracellular]
   Genes: SLCO1A2 and SLCO1B3
   Evidence: PMID 14579113
   MetaNetX MNXR106298 Closed in the default model.

230. MAR07633
   2 ATP [cytosol] + 2 H2O [cytosol] + 3 histamine [cytosol] -> 2 ADP [cytosol] + 2 H+ [cytosol] + 3 histamine [extracellular] + 2 Pi [cytosol]
   Genes: SLC18A1 or SLC18A2
   MetaNetX MNXR100640 Closed in the default model.

231. MAR04435
   HCO3- [cytosol] + histamine [extracellular] + S-glutathionyl-ethacrynic acid [cytosol] -> HCO3- [extracellular] + histamine [cytosol] + S-glutathionyl-ethacrynic acid [extracellular]
   Genes: SLCO1A2 and SLCO1B3
   Evidence: PMID 14579113
   MetaNetX MNXR106299 Closed in the default model.

232. Histamine Secretion via Secretory Vesicle (ATP Driven), EC 2.7.1.1
   ATP [cytosol] + H2O [cytosol] + histamine [cytosol] -> ADP [cytosol] + H+ [cytosol] + histamine [extracellular] + Pi [cytosol]
   Genes: SLC18A1 or SLC18A2
   Evidence: PMID 12827358, 15383652
   MetaNetX MNXR100640 Closed in the default model.

233. MAR04436
   GSH [cytosol] + HCO3- [cytosol] + histamine [extracellular] -> GSH [extracellular] + HCO3- [extracellular] + histamine [cytosol]
   Genes: SLCO1A2 and SLCO1B3
   Evidence: PMID 14579113
   MetaNetX MNXR106205 Closed in the default model.

234. S-Adenosyl-L-Methionine:Histamine N-Tele-Methyltransferase, Extracellular
   histamine + SAM -> H+ + SAH + N-methylhistamine  (extracellular)
   Genes: HNMT
   Evidence: PMID 12358773

235. Facilitated Diffusion Through Uniport Oct1 into Extracellular Space, EC 3.6.3.44
   N-methylhistamine [cytosol] <-> N-methylhistamine [extracellular]
   Genes: SLC22A3
   Evidence: PMID 12883891, 16648665

236. MAR05432
   HCO3- [cytosol] + Na+ [cytosol] -> HCO3- [extracellular] + Na+ [extracellular]
   Genes: SLC4A7
   MetaNetX MNXR100485 Closed in the default model.

237. MAR05448
   HCO3- [cytosol] + 2 Na+ [cytosol] -> HCO3- [extracellular] + 2 Na+ [extracellular]
   Genes: SLC4A4 or SLC4A5
   Evidence: PMID 14722772
   MetaNetX MNXR100573 Closed in the default model.

238. MAR06062
   glycolithocholate [extracellular] + GSH [cytosol] + HCO3- [cytosol] -> glycolithocholate [cytosol] + GSH [extracellular] + HCO3- [extracellular]
   Genes: SLCO1A2 and SLCO1B3
   Evidence: PMID 11076394, 11076396, 14579113
   MetaNetX MNXR106042 Closed in the default model.

239. MAR06063
   GSH [cytosol] + HCO3- [cytosol] + ursodeoxycholate [extracellular] -> GSH [extracellular] + HCO3- [extracellular] + ursodeoxycholate [cytosol]
   Genes: SLCO1A2 and SLCO1B3
   Evidence: PMID 11076394, 11076396, 14579113
   MetaNetX MNXR106043 Closed in the default model.

240. Transport of Bile Acid, Ursodeoxycholate, Active Transport
   ATP [cytosol] + H2O [cytosol] + ursodeoxycholate [cytosol] -> ADP [cytosol] + H+ [cytosol] + Pi [cytosol] + ursodeoxycholate [extracellular]
   Genes: ABCC2 or ABCB11 or ABCC3 or ABCC4
   Evidence: PMID 19498215 Closed in the default model.

241. MAR06077
   glutathionyl-leukotriene C4 [cytosol] + HCO3- [cytosol] + ursodeoxycholate [extracellular] -> glutathionyl-leukotriene C4 [extracellular] + HCO3- [extracellular] + ursodeoxycholate [cytosol]
   Genes: SLCO1A2 and SLCO1B3
   Evidence: PMID 11076394, 11076396, 14579113
   MetaNetX MNXR106072 Closed in the default model.

242. MAR06078
   HCO3- [cytosol] + S-glutathionyl-2-4-dinitrobenzene [cytosol] + ursodeoxycholate [extracellular] -> HCO3- [extracellular] + S-glutathionyl-2-4-dinitrobenzene [extracellular] + ursodeoxycholate [cytosol]
   Genes: SLCO1A2 and SLCO1B3
   Evidence: PMID 11076394, 11076396, 14579113
   MetaNetX MNXR106073 Closed in the default model.

243. Ursodeoxycholic acid transport via bicarbonate countertransport
   HCO3- [cytosol] + ursodeoxycholate [extracellular] -> HCO3- [extracellular] + ursodeoxycholate [cytosol]
   Genes: SLCO1B3 or SLCO1B1 or SLC51A or SLC51B
   Evidence: PMID 25210150, 26579438 Closed in the default model.

244. Ursodeoxycholic acid transport via sodium cotransport
   2 Na+ [extracellular] + ursodeoxycholate [extracellular] -> 2 Na+ [cytosol] + ursodeoxycholate [cytosol]
   Genes: SLC10A1 or SLC10A2
   Evidence: PMID 25210150, 26579438 Closed in the default model.

245. MAR06067
   GSH [cytosol] + HCO3- [cytosol] + sulfotaurolithocholate [extracellular] -> GSH [extracellular] + HCO3- [extracellular] + sulfotaurolithocholate [cytosol]
   Genes: SLCO1A2 and SLCO1B3
   Evidence: PMID 11076394, 11076396, 14579113
   MetaNetX MNXR106047 Closed in the default model.

246. MAR06392
   ATP [cytosol] + H2O [cytosol] + sulfotaurolithocholate [cytosol] -> ADP [cytosol] + H+ [cytosol] + Pi [cytosol] + sulfotaurolithocholate [extracellular]
   Genes: ABCC1
   Evidence: PMID 17404808
   MetaNetX MNXR106316 Closed in the default model.

247. MAR06089
   glutathionyl-leukotriene C4 [cytosol] + HCO3- [cytosol] + sulfotaurolithocholate [extracellular] -> glutathionyl-leukotriene C4 [extracellular] + HCO3- [extracellular] + sulfotaurolithocholate [cytosol]
   Genes: SLCO1A2 and SLCO1B3
   Evidence: PMID 11076394, 11076396, 14579113
   MetaNetX MNXR106084 Closed in the default model.

248. MAR06090
   HCO3- [cytosol] + S-glutathionyl-2-4-dinitrobenzene [cytosol] + sulfotaurolithocholate [extracellular] -> HCO3- [extracellular] + S-glutathionyl-2-4-dinitrobenzene [extracellular] + sulfotaurolithocholate [cytosol]
   Genes: SLCO1A2 and SLCO1B3
   Evidence: PMID 11076394, 11076396, 14579113
   MetaNetX MNXR106085 Closed in the default model.

249. MAR06091
   HCO3- [cytosol] + S-glutathionyl-ethacrynic acid [cytosol] + sulfotaurolithocholate [extracellular] -> HCO3- [extracellular] + S-glutathionyl-ethacrynic acid [extracellular] + sulfotaurolithocholate [cytosol]
   Genes: SLCO1A2 and SLCO1B3
   Evidence: PMID 11076394, 11076396, 14579113
   MetaNetX MNXR106086 Closed in the default model.

250. MAR09621
   Na+ [extracellular] + sulfotaurolithocholate [extracellular] -> Na+ [cytosol] + sulfotaurolithocholate [cytosol]
   Genes: SLC10A6

251. MAR06070
   HCO3- [cytosol] + lithocholate [extracellular] + S-glutathionyl-ethacrynic acid [cytosol] -> HCO3- [extracellular] + lithocholate [cytosol] + S-glutathionyl-ethacrynic acid [extracellular]
   Genes: SLCO1A2 and SLCO1B3
   Evidence: PMID 11076394, 11076396, 14579113
   MetaNetX MNXR106065 Closed in the default model.

252. Transport of Lithocholate, Active Transport, EC 6.3.2.11
   ATP [cytosol] + H2O [cytosol] + lithocholate [cytosol] -> ADP [cytosol] + H+ [cytosol] + lithocholate [extracellular] + Pi [cytosol]
   Genes: ABCB11 or ABCC3 or ABCC11
   Evidence: PMID 19498215 Closed in the default model.

253. Transport of Lithocholate, Sodium Symport
   lithocholate [cytosol] + Na+ [cytosol] -> lithocholate [extracellular] + Na+ [extracellular]
   Genes: SLC10A1
   Evidence: PMID 19498215 Closed in the default model.

254. MAR06071
   glutathionyl-leukotriene C4 [cytosol] + HCO3- [cytosol] + taurolithocholate [extracellular] -> glutathionyl-leukotriene C4 [extracellular] + HCO3- [extracellular] + taurolithocholate [cytosol]
   Genes: SLCO1A2 and SLCO1B3
   Evidence: PMID 11076394, 11076396, 14579113
   MetaNetX MNXR106066 Closed in the default model.

255. Transprot of Taurolithocholate, Peroxisomal
   taurolithocholate [cytosol] -> taurolithocholate [peroxisome] Closed in the default model.

256. MAR06072
   HCO3- [cytosol] + S-glutathionyl-2-4-dinitrobenzene [cytosol] + taurolithocholate [extracellular] -> HCO3- [extracellular] + S-glutathionyl-2-4-dinitrobenzene [extracellular] + taurolithocholate [cytosol]
   Genes: SLCO1A2 and SLCO1B3
   Evidence: PMID 11076394, 11076396, 14579113
   MetaNetX MNXR106067 Closed in the default model.

257. MAR06073
   HCO3- [cytosol] + S-glutathionyl-ethacrynic acid [cytosol] + taurolithocholate [extracellular] -> HCO3- [extracellular] + S-glutathionyl-ethacrynic acid [extracellular] + taurolithocholate [cytosol]
   Genes: SLCO1A2 and SLCO1B3
   Evidence: PMID 11076394, 11076396, 14579113
   MetaNetX MNXR106068 Closed in the default model.

258. MAR06074
   glutathionyl-leukotriene C4 [cytosol] + glycolithocholate [extracellular] + HCO3- [cytosol] -> glutathionyl-leukotriene C4 [extracellular] + glycolithocholate [cytosol] + HCO3- [extracellular]
   Genes: SLCO1A2 and SLCO1B3
   Evidence: PMID 11076394, 11076396, 14579113
   MetaNetX MNXR106069 Closed in the default model.

259. MAR06080
   glutathionyl-leukotriene C4 [cytosol] + HCO3- [cytosol] + tauroursodeoxycholate [extracellular] -> glutathionyl-leukotriene C4 [extracellular] + HCO3- [extracellular] + tauroursodeoxycholate [cytosol]
   Genes: SLCO1A2 and SLCO1B3
   Evidence: PMID 11076394, 11076396, 14579113
   MetaNetX MNXR106075 Closed in the default model.

260. MAR06081
   HCO3- [cytosol] + S-glutathionyl-2-4-dinitrobenzene [cytosol] + tauroursodeoxycholate [extracellular] -> HCO3- [extracellular] + S-glutathionyl-2-4-dinitrobenzene [extracellular] + tauroursodeoxycholate [cytosol]
   Genes: SLCO1A2 and SLCO1B3
   Evidence: PMID 11076394, 11076396, 14579113
   MetaNetX MNXR106076 Closed in the default model.

261. MAR06082
   HCO3- [cytosol] + S-glutathionyl-ethacrynic acid [cytosol] + tauroursodeoxycholate [extracellular] -> HCO3- [extracellular] + S-glutathionyl-ethacrynic acid [extracellular] + tauroursodeoxycholate [cytosol]
   Genes: SLCO1A2 and SLCO1B3
   Evidence: PMID 11076394, 11076396, 14579113
   MetaNetX MNXR106077 Closed in the default model.

262. MAR06083
   glutathionyl-leukotriene C4 [cytosol] + glycoursodeoxycholate [extracellular] + HCO3- [cytosol] -> glutathionyl-leukotriene C4 [extracellular] + glycoursodeoxycholate [cytosol] + HCO3- [extracellular]
   Genes: SLCO1A2 and SLCO1B3
   Evidence: PMID 11076394, 11076396, 14579113
   MetaNetX MNXR106078 Closed in the default model.

263. MAR06084
   glycoursodeoxycholate [extracellular] + HCO3- [cytosol] + S-glutathionyl-2-4-dinitrobenzene [cytosol] -> glycoursodeoxycholate [cytosol] + HCO3- [extracellular] + S-glutathionyl-2-4-dinitrobenzene [extracellular]
   Genes: SLCO1A2 and SLCO1B3
   Evidence: PMID 11076394, 11076396, 14579113
   MetaNetX MNXR106079 Closed in the default model.

264. MAR06085
   glycoursodeoxycholate [extracellular] + HCO3- [cytosol] + S-glutathionyl-ethacrynic acid [cytosol] -> glycoursodeoxycholate [cytosol] + HCO3- [extracellular] + S-glutathionyl-ethacrynic acid [extracellular]
   Genes: SLCO1A2 and SLCO1B3
   Evidence: PMID 11076394, 11076396, 14579113
   MetaNetX MNXR106080 Closed in the default model.

265. MAR06086
   glutathionyl-leukotriene C4 [cytosol] + HCO3- [cytosol] + sulfoglycolithocholate [extracellular] -> glutathionyl-leukotriene C4 [extracellular] + HCO3- [extracellular] + sulfoglycolithocholate [cytosol]
   Genes: SLCO1A2 and SLCO1B3
   Evidence: PMID 11076394, 11076396, 14579113
   MetaNetX MNXR106081 Closed in the default model.

266. MAR06087
   HCO3- [cytosol] + S-glutathionyl-2-4-dinitrobenzene [cytosol] + sulfoglycolithocholate [extracellular] -> HCO3- [extracellular] + S-glutathionyl-2-4-dinitrobenzene [extracellular] + sulfoglycolithocholate [cytosol]
   Genes: SLCO1A2 and SLCO1B3
   Evidence: PMID 11076394, 11076396, 14579113
   MetaNetX MNXR106082 Closed in the default model.

267. MAR06088
   HCO3- [cytosol] + S-glutathionyl-ethacrynic acid [cytosol] + sulfoglycolithocholate [extracellular] -> HCO3- [extracellular] + S-glutathionyl-ethacrynic acid [extracellular] + sulfoglycolithocholate [cytosol]
   Genes: SLCO1A2 and SLCO1B3
   Evidence: PMID 11076394, 11076396, 14579113
   MetaNetX MNXR106083 Closed in the default model.

268. MAR06092
   glutathionyl-leukotriene C4 [cytosol] + HCO3- [cytosol] + sulfochenodeoxycholate [extracellular] -> glutathionyl-leukotriene C4 [extracellular] + HCO3- [extracellular] + sulfochenodeoxycholate [cytosol]
   Genes: SLCO1A2 and SLCO1B3
   Evidence: PMID 11076394, 11076396, 14579113
   MetaNetX MNXR106087 Closed in the default model.

269. Transport of Bile Acid, Sulfochenodeoxycholate, Active Transport
   ATP [cytosol] + H2O [cytosol] + sulfochenodeoxycholate [cytosol] -> ADP [cytosol] + H+ [cytosol] + Pi [cytosol] + sulfochenodeoxycholate [extracellular]
   Genes: ABCC2 or ABCC3 or ABCG2 or ABCC4
   Evidence: PMID 19498215 Closed in the default model.

270. MAR05439
   2 Na+ [extracellular] + sulfochenodeoxycholate [extracellular] -> 2 Na+ [cytosol] + sulfochenodeoxycholate [cytosol]
   Genes: SLC10A1 or SLC10A2
   Evidence: PMID 11076396, 11819755, 17404808, 6384004
   MetaNetX MNXR105485 Closed in the default model.

271. MAR06093
   HCO3- [cytosol] + S-glutathionyl-2-4-dinitrobenzene [cytosol] + sulfochenodeoxycholate [extracellular] -> HCO3- [extracellular] + S-glutathionyl-2-4-dinitrobenzene [extracellular] + sulfochenodeoxycholate [cytosol]
   Genes: SLCO1A2 and SLCO1B3
   Evidence: PMID 11076394, 11076396, 14579113
   MetaNetX MNXR106088 Closed in the default model.

272. Chenodeoxycholic acid 3-sulfate transport via bicarbonate countertransport
   HCO3- [cytosol] + sulfochenodeoxycholate [extracellular] -> HCO3- [extracellular] + sulfochenodeoxycholate [cytosol]
   Genes: SLCO1B3 or SLCO1B1
   Evidence: PMID 19131563 Closed in the default model.

273. MAR06096
   HCO3- [cytosol] + thyroxine [extracellular] -> HCO3- [extracellular] + thyroxine [cytosol]
   Genes: SLCO1A2 or SLCO4A1 or SLCO1B1 or SLCO1C1
   MetaNetX MNXR104855 Closed in the default model.

274. MAR06055
   thyroxine [cytosol] -> thyroxine [extracellular]
   Genes: SLCO4A1 or SLCO1B1 or SLCO1C1 or SLC16A2 or SLCO3A1
   Evidence: PMID 12883891, 12856180, 11023036, 1554704, 18021224, 4553030, 793184, 8725559, 8781017, 12739169
   MetaNetX MNXR104856 Closed in the default model.

275. MAR06111
   glutathionyl-leukotriene C4 [cytosol] + HCO3- [cytosol] + thyroxine [extracellular] -> glutathionyl-leukotriene C4 [extracellular] + HCO3- [extracellular] + thyroxine [cytosol]
   Genes: SLCO1A2 and SLCO1B3
   Evidence: PMID 14579113, 11076396
   MetaNetX MNXR106103 Closed in the default model.

276. MAR06112
   HCO3- [cytosol] + S-glutathionyl-2-4-dinitrobenzene [cytosol] + thyroxine [extracellular] -> HCO3- [extracellular] + S-glutathionyl-2-4-dinitrobenzene [extracellular] + thyroxine [cytosol]
   Genes: SLCO1A2 and SLCO1B3
   Evidence: PMID 14579113, 11076396
   MetaNetX MNXR106104 Closed in the default model.

277. MAR06113
   HCO3- [cytosol] + S-glutathionyl-ethacrynic acid [cytosol] + thyroxine [extracellular] -> HCO3- [extracellular] + S-glutathionyl-ethacrynic acid [extracellular] + thyroxine [cytosol]
   Genes: SLCO1A2 and SLCO1B3
   Evidence: PMID 14579113, 11076396
   MetaNetX MNXR106105 Closed in the default model.

278. MAR06098
   HCO3- [cytosol] + triiodothyronine [extracellular] -> HCO3- [extracellular] + triiodothyronine [cytosol]
   Genes: SLCO1A2 or SLCO4A1 or SLCO1B3 or SLCO1B1 or SLCO1C1
   MetaNetX MNXR104938

279. MAR06056
   triiodothyronine [cytosol] -> triiodothyronine [extracellular]
   Genes: SLC16A2
   Evidence: PMID 12883891, 12856180, 11023036, 1554704, 18021224, 4553030, 793184, 8725559, 8781017, 12739169
   MetaNetX MNXR104939 Closed in the default model.

280. MAR06099
   GSH [cytosol] + HCO3- [cytosol] + triiodothyronine [extracellular] -> GSH [extracellular] + HCO3- [extracellular] + triiodothyronine [cytosol]
   Genes: SLCO1A2 and SLCO1B3
   Evidence: PMID 11076394, 11076396, 14579113
   MetaNetX MNXR106092 Closed in the default model.

281. MAR06797
   triiodothyronine [cytosol] <-> triiodothyronine [endoplasmic reticulum]

282. MAR06114
   glutathionyl-leukotriene C4 [cytosol] + HCO3- [cytosol] + triiodothyronine [extracellular] -> glutathionyl-leukotriene C4 [extracellular] + HCO3- [extracellular] + triiodothyronine [cytosol]
   Genes: SLCO1A2 and SLCO1B3
   Evidence: PMID 14579113, 11076396
   MetaNetX MNXR106106 Closed in the default model.

283. MAR06115
   HCO3- [cytosol] + S-glutathionyl-2-4-dinitrobenzene [cytosol] + triiodothyronine [extracellular] -> HCO3- [extracellular] + S-glutathionyl-2-4-dinitrobenzene [extracellular] + triiodothyronine [cytosol]
   Genes: SLCO1A2 and SLCO1B3
   Evidence: PMID 14579113, 11076396
   MetaNetX MNXR106107 Closed in the default model.

284. MAR06116
   HCO3- [cytosol] + S-glutathionyl-ethacrynic acid [cytosol] + triiodothyronine [extracellular] -> HCO3- [extracellular] + S-glutathionyl-ethacrynic acid [extracellular] + triiodothyronine [cytosol]
   Genes: SLCO1A2 and SLCO1B3
   Evidence: PMID 14579113, 11076396
   MetaNetX MNXR106108 Closed in the default model.

285. MAR06100
   GSH [cytosol] + HCO3- [cytosol] + reverse triiodthyronine [extracellular] -> GSH [extracellular] + HCO3- [extracellular] + reverse triiodthyronine [cytosol]
   Genes: SLCO1A2 and SLCO1B3
   Evidence: PMID 11076394, 11076396, 14579113
   MetaNetX MNXR106093 Closed in the default model.

286. MAR06257
   reverse triiodthyronine [cytosol] -> reverse triiodthyronine [extracellular]
   Genes: SLCO4A1 or SLCO1B1 or SLCO1C1
   Evidence: PMID 12883891, 12856180, 11023036, 1554704, 18021224, 4553030, 793184, 8725559, 8781017, 12739169
   MetaNetX MNXR106237 Closed in the default model.

287. MAR06117
   glutathionyl-leukotriene C4 [cytosol] + HCO3- [cytosol] + reverse triiodthyronine [extracellular] -> glutathionyl-leukotriene C4 [extracellular] + HCO3- [extracellular] + reverse triiodthyronine [cytosol]
   Genes: SLCO1A2 and SLCO1B3
   Evidence: PMID 14579113, 11076396
   MetaNetX MNXR106109 Closed in the default model.

288. MAR06118
   HCO3- [cytosol] + reverse triiodthyronine [extracellular] + S-glutathionyl-2-4-dinitrobenzene [cytosol] -> HCO3- [extracellular] + reverse triiodthyronine [cytosol] + S-glutathionyl-2-4-dinitrobenzene [extracellular]
   Genes: SLCO1A2 and SLCO1B3
   Evidence: PMID 14579113, 11076396
   MetaNetX MNXR106110 Closed in the default model.

289. MAR06101
   HCO3- [cytosol] + prostaglandin E2 [extracellular] -> HCO3- [extracellular] + prostaglandin E2 [cytosol]
   Genes: SLCO1A2 or SLCO4A1 or SLCO2A1 or SLCO3A1
   MetaNetX MNXR103201

290. MAR08935
   ATP [cytosol] + H2O [cytosol] + prostaglandin E2 [cytosol] -> ADP [cytosol] + H+ [cytosol] + Pi [cytosol] + prostaglandin E2 [extracellular]
   Genes: ABCC4
   MetaNetX MNXR103203 Closed in the default model.

291. MAR06102
   GSH [cytosol] + HCO3- [cytosol] + prostaglandin E2 [extracellular] -> GSH [extracellular] + HCO3- [extracellular] + prostaglandin E2 [cytosol]
   Genes: SLCO1A2 and SLCO1B3
   Evidence: PMID 11076394, 11076396, 14579113
   MetaNetX MNXR106094 Closed in the default model.

292. Transport of Prostaglandin E2, Endoplasmatic Reticulum, EC 6.2.1.2
   prostaglandin E2 [endoplasmic reticulum] <-> prostaglandin E2 [cytosol]
   Rhea 50987, 50984

293. MAR06120
   glutathionyl-leukotriene C4 [cytosol] + HCO3- [cytosol] + prostaglandin E2 [extracellular] -> glutathionyl-leukotriene C4 [extracellular] + HCO3- [extracellular] + prostaglandin E2 [cytosol]
   Genes: SLCO1A2 and SLCO1B3
   Evidence: PMID 14579113, 11076396
   MetaNetX MNXR106112 Closed in the default model.

294. MAR06121
   HCO3- [cytosol] + prostaglandin E2 [extracellular] + S-glutathionyl-2-4-dinitrobenzene [cytosol] -> HCO3- [extracellular] + prostaglandin E2 [cytosol] + S-glutathionyl-2-4-dinitrobenzene [extracellular]
   Genes: SLCO1A2 and SLCO1B3
   Evidence: PMID 14579113, 11076396
   MetaNetX MNXR106113 Closed in the default model.

295. MAR06122
   HCO3- [cytosol] + prostaglandin E2 [extracellular] + S-glutathionyl-ethacrynic acid [cytosol] -> HCO3- [extracellular] + prostaglandin E2 [cytosol] + S-glutathionyl-ethacrynic acid [extracellular]
   Genes: SLCO1A2 and SLCO1B3
   Evidence: PMID 14579113, 11076396
   MetaNetX MNXR106114 Closed in the default model.

296. MAR06246
   prostaglandin E2 [extracellular] -> prostaglandin E2 [cytosol]
   Genes: SLC22A2 or SLC22A3 or SLCO2A1 or SLC22A1 or SLCO3A1
   Evidence: PMID 12883891, 12856180, 11023036, 1554704, 18021224, 4553030, 793184, 8725559, 8781017, 12739169
   Rhea 50985, 50984 Closed in the default model.